# Sulfur relay system - Streptomyces sp. NEAU-S7GS2
KEGG pathway stne04122
Organism: Streptomyces sp. NEAU-S7GS2 (Prokaryotes > Bacteria > Actinomycetota > Kitasatosporales)
The steps and any description are KEGG's general ones. This genome's genes are matched to them by orthology.
Only part of this genome's gene assignments is listed here.
Class: Genetic Information Processing > Folding, sorting and degradation

Ubiquitin and ubiquitin-like proteins (Ubls) are signalling messengers that control many cellular functions, such as cell proliferation, apoptosis, and DNA repair. It is suggested that Ub-protein modification evolved from prokaryotic sulfurtransfer systems. Molybdenum cofactor (Moco) and thiamin are sulfur-containing cofactors whose biosynthesis includes a key sulfur transfer step that uses unique sulfur carrier proteins, MoaD and ThiS. Ubiquitin, MoaD, and ThiS are all structurally related proteins whose C-termini are activated through adenylation by homologous E1-like enzymes. s2T biosynthesis may share similar chemistry with Moco and thiamin synthesis. In Saccharomyces cerevisiae, Urm1 and Uba4 function as part of a ubl protein conjugation system, though they have sequence homology to bacterial sulfur-transfer enzymes and the ability to function in sulfur transfer.

[Genes]
  DKG71_16160: peptidase [K21140; EC 3.13.1.6]
